One subsystem of Path2Models BMID000000140965, a genome-scale metabolic model of Verrucosispora maris (strain AB-18-032): 6 reactions and 2 genes.
The model assigns no subsystems; reactions are grouped by the KEGG pathway of their KEGG reaction, so a group may be only a fragment of its pathway. Arrows are two-way because the pipeline did not curate directions.

- H2O + 3-Hydroxy-5,9,17-trioxo-4,5:9,10-disecoandrosta-1(10),2-dien-4-oate <=> H(+) + 2-Hydroxy-cis-hex-2,4-dienoate + 9,17-dioxo-1,2,3,4,10,19-hexanorandrostan-5-oate in the intracellular. 4,5:9,10-diseco-3-hydroxy-5,9,17-trioxoandrosta-1(10),2-diene-4-oate hydrolase ( (2Z,4Z)-2-hydroxyhexa-2,4-dienoate-forming) (EC 3.7.1.17), no gene assigned.
- H(+) + 3-Hydroxy-5,9,17-trioxo-4,5:9,10-disecoandrosta-1(10),2-dien-4-oate <=> 3,4-dihydroxy-9,10-secoandrosta-1,3,5(10)-triene-9,17-dione + dioxygen in the intracellular. 3,4-Dihydroxy-9,10-secoandrosta-1,3,5(10)-triene-9,17-dione:oxygen 4,5-oxidoreductase (decyclizing) (EC 1.13.11.25), no gene assigned.
- H(+) + H2O + 3,4-dihydroxy-9,10-secoandrosta-1,3,5(10)-triene-9,17-dione + flavin mononucleotide <=> FMNH2 + dioxygen + 3-hydroxy-9,10-secoandrosta-1,3,5(10)-triene-9,17-dione in the intracellular. 3-hydroxy-9,10-secoandrosta-1,3,5(10)-triene-9,17-dione,FMNH2:oxygen oxidoreductase (EC 1.14.14.12), no gene assigned.
- 3-hydroxy-9,10-secoandrosta-1,3,5(10)-triene-9,17-dione <=> 9alpha-hydroxyandrosta-1,4-diene-3,17-dione in the intracellular. R09885, no gene assigned.
- H2O + 9alpha-hydroxyandrosta-1,4-diene-3,17-dione + NAD(+) <=> H(+) + NADH(2-) + androsta-1,4-diene-3,17-dione + dioxygen in the intracellular. androsta-1,4-diene-3,17-dione,NADH:oxygen oxidoreductase (9alpha-hydroxylating) (EC 1.14.13.142), encoded by MetaCyc_GI1P_321_MONOMER.
- androstenedione + an oxidized electron acceptor <=> AH2 + androsta-1,4-diene-3,17-dione in the intracellular. androstenedione:acceptor Delta1-oxidoreductase (EC 1.3.99.4), encoded by MetaCyc_GI1P_1896_MONOMER.

Subsystem: Steroid degradation